faecalibacterium_taiwanense (brovolia/bacmodel): L-lysine degradation V
Organism: Faecalibacterium taiwanense
6 reactions and 2 genes.

1. glutamine racemase (rxn00417_c0), EC 5.1.1.10, 5.1.1.1
   L-Glutamine <-> D-Glutamine  (cytosol)
   Genes: scaffold5_size311984_6

2. serine racemase (rxn00425_c0), EC 5.1.1.10, 5.1.1.1
   L-Serine <-> D-Serine  (cytosol)
   Genes: scaffold5_size311984_6

3. ornithine racemase (rxn00472_c0), EC 5.1.1.10, 5.1.1.1
   Ornithine <-> D-Ornithine  (cytosol)
   Genes: scaffold5_size311984_6

4. 2-Amino-3-mercaptopropionic acid racemase (rxn00652_c0), EC 5.1.1.10, 5.1.1.1
   L-Cysteine <-> D-Cysteine  (cytosol)
   Genes: scaffold5_size311984_6

5. L-2-Aminoadipate:2-oxoglutarate aminotransferase (rxn01423_c0), EC 2.6.1.39
   2-Oxoglutarate + L-2-Aminoadipate <-> L-Glutamate + 2-Oxoadipate  (cytosol)
   Genes: scaffold1_size448814_217

6. amino-acid racemase (rxn05955_c0), EC 5.1.1.10, 5.1.1.1
   L-Amino acid <-> D-Amino acid  (cytosol)
   Genes: scaffold5_size311984_6

Genes: scaffold5_size311984_6, scaffold1_size448814_217